Cofactor and Prosthetic Group Biosynthesis in Achromobacter xylosoxidans (part 2 of 2)
Subsystem of Achromobacter xylosoxidans GCA_034424905.1 (cristalzucsd/Achromobacter_xylosoxidans), a genome-scale metabolic model of Achromobacter xylosoxidans. It holds 188 reactions and 154 genes.
The model file names no subsystems; reactions are grouped by the subsystem or pathway that their identifiers have in BiGG, VMH, KEGG or MetaCyc, so a group may be only a fragment of its pathway.

- H+ + 1-hydroxy-2-methyl-2-(E)-butenyl 4-diphosphate + Nicotinamide adenine dinucleotide - reduced -> Nicotinamide adenine dinucleotide + H2O + Isopentenyl diphosphate in the cytoplasm. 1-hydroxy-2-methyl-2-(E)-butenyl 4-diphosphate reductase (ipdp) (EC 1.17.1.2), encoded by G_MDZ5625656__46__1 [MDZ5625656.1].
- 3 H2O + GTP -> 2 H+ + Diphosphate + Formate + 2,5-Diamino-6-(ribosylamino)-4-(3H)-pyrimidinone 5'-phosphate in the cytoplasm. GTP cyclohydrolase II (25drapp) (EC 3.5.4.25), encoded by G_MDZ5629289__46__1 [MDZ5629289.1].
- H+ + H2O + 2,5-Diamino-6-(ribosylamino)-4-(3H)-pyrimidinone 5'-phosphate -> 5-Amino-6-(5'-phosphoribosylamino)uracil + Ammonium in the cytoplasm. Diaminohydroxyphosphoribosylaminopryrimidine deaminase (25drapp) (EC 3.5.4.26), encoded by G_MDZ5624479__46__1 [MDZ5624479.1].
- H+ + 5-Amino-6-(5'-phosphoribosylamino)uracil + Nicotinamide adenine dinucleotide phosphate - reduced -> Nicotinamide adenine dinucleotide phosphate + 5-Amino-6-(5'-phosphoribitylamino)uracil in the cytoplasm. 5-amino-6-(5-phosphoribosylamino)uracil reductase (EC 1.1.1.193), encoded by G_MDZ5624479__46__1 [MDZ5624479.1].
- H2O + 5-Amino-6-(5'-phosphoribitylamino)uracil -> Phosphate + 4-(1-D-Ribitylamino)-5-aminouracil in the cytoplasm. Pyrimidine phosphatase (EC 3.1.3.104, 3.1.3.-), no gene assigned.
- Chorismate + L-Glutamine -> L-Glutamate + 4-amino-4-deoxychorismate in the cytoplasm. 4-amino-4-deoxychorismate synthase (EC 2.6.1.85), encoded by G_MDZ5627870__46__1 [MDZ5627870.1] and (G_MDZ5623707__46__1 [MDZ5623707.1] or G_MDZ5623707__46__1 [MDZ5623707.1]).
- 4-amino-4-deoxychorismate -> H+ + Pyruvate + 4-Aminobenzoate in the cytoplasm. 4-aminobenzoate synthase (EC 4.1.3.38), encoded by G_MDZ5623708__46__1 [MDZ5623708.1].
- 6-hydroxymethyl-dihydropterin pyrophosphate + 4-Aminobenzoate -> Diphosphate + Dihydropteroate in the cytoplasm. Dihydropteroate synthase (EC 2.5.1.15), encoded by G_MDZ5624542__46__1 [MDZ5624542.1].
- ATP + L-Glutamate + Dihydropteroate -> H+ + ADP + Phosphate + 7,8-Dihydrofolate in the cytoplasm. Dihydrofolate synthase (EC 6.3.2.12, 6.3.2.17), encoded by G_MDZ5629625__46__1 [MDZ5629625.1].
- H+ + Nicotinamide adenine dinucleotide phosphate - reduced + 7,8-Dihydrofolate <-> 5,6,7,8-Tetrahydrofolate + Nicotinamide adenine dinucleotide phosphate in the cytoplasm. Dihydrofolate reductase (EC 1.5.1.3), encoded by G_MDZ5626011__46__1 [MDZ5626011.1].
- H2O + 4-aminobenzoyl-glutamate <-> L-Glutamate + 4-Aminobenzoate in the cytoplasm. P-aminobenzoyl-glutamate hydrolase, encoded by G_MDZ5626619__46__1 [MDZ5626619.1].
- ATP + L-Glutamate + TRNA (Glu) -> L-Glutamyl-tRNA(Glu) + Diphosphate + AMP in the cytoplasm. Glutamyl-tRNA synthetase (EC 6.1.1.17, 6.1.1.24), encoded by G_MDZ5624508__46__1 [MDZ5624508.1].
- H+ + L-Glutamyl-tRNA(Glu) + Nicotinamide adenine dinucleotide phosphate - reduced -> L-Glutamate 1-semialdehyde + Nicotinamide adenine dinucleotide phosphate + TRNA (Glu) in the cytoplasm. Glutamyl-tRNA reductase (EC 1.2.1.70), encoded by G_MDZ5628307__46__1 [MDZ5628307.1].
- L-Glutamate 1-semialdehyde <-> 5-Amino-4-oxopentanoate in the cytoplasm. Glutamate-1-semialdehyde aminotransferase (EC 5.4.3.8), encoded by G_MDZ5627666__46__1 [MDZ5627666.1].
- 2 5-Amino-4-oxopentanoate -> H+ + 2 H2O + Porphobilinogen in the cytoplasm. Porphobilinogen synthase (EC 4.2.1.24), encoded by G_MDZ5625215__46__1 [MDZ5625215.1].
- H2O + 4 Porphobilinogen -> 4 Ammonium + Hydroxymethylbilane in the cytoplasm. Hydroxymethylbilane synthase (EC 2.5.1.61, 4.3.1.8), encoded by G_MDZ5625485__46__1 [MDZ5625485.1].
- Hydroxymethylbilane -> Uroporphyrinogen III + H2O in the cytoplasm. Uroporphyrinogen-III synthase (EC 4.2.1.75), encoded by G_MDZ5625486__46__1 [MDZ5625486.1].
- 4 H+ + Uroporphyrinogen III -> Coproporphyrinogen III + 4 CO2 in the cytoplasm. Uroporphyrinogen decarboxylase (uroporphyrinogen III) (EC 4.1.1.37), encoded by G_MDZ5627347__46__1 [MDZ5627347.1].
- 2 S-Adenosyl-L-methionine + Coproporphyrinogen III -> 2 L-Methionine + 2 5'-Deoxyadenosine + Protoporphyrinogen IX + 2 CO2 in the cytoplasm. Oxygen Independent coproporphyrinogen-III oxidase (EC 1.3.98.3, 1.3.99.22), encoded by G_MDZ5626670__46__1 [MDZ5626670.1].
- 1.5 O2 + Protoporphyrinogen IX -> Protoporphyrin + 3 H2O in the cytoplasm. Protoporphyrinogen oxidase (aerobic) (EC 1.3.3.4), encoded by G_MDZ5624194__46__1 [MDZ5624194.1].
- 3 Fumarate + Protoporphyrinogen IX -> Protoporphyrin + 3 Succinate in the cytoplasm. Protoporphyrinogen oxidase (anaerobic) (EC 1.3.3.4), no gene assigned.
- 2 H+ + O2 + Coproporphyrinogen III -> 2 H2O + Protoporphyrinogen IX + 2 CO2 in the cytoplasm. Coproporphyrinogen oxidase (O2 required) (EC 1.3.3.3), encoded by G_MDZ5628581__46__1 [MDZ5628581.1].
- 2 S-Adenosyl-L-methionine + Uroporphyrinogen III -> H+ + Dihydrosirohydrochlorin + 2 S-Adenosyl-L-homocysteine in the cytoplasm. Uroporphyrinogen methyltransferase (EC 2.1.1.107), encoded by G_MDZ5629083__46__1 [MDZ5629083.1] or G_MDZ5625487__46__1 [MDZ5625487.1].
- Nicotinamide adenine dinucleotide + Dihydrosirohydrochlorin -> H+ + Sirohydrochlorin + Nicotinamide adenine dinucleotide - reduced in the cytoplasm. Sirohydrochlorin dehydrogenase (NAD) (EC 1.3.1.76), encoded by G_MDZ5629083__46__1 [MDZ5629083.1].
- 2-Oxo-3-hydroxy-4-phosphobutanoate + L-Glutamate <-> 2-Oxoglutarate + O-Phospho-4-hydroxy-L-threonine in the cytoplasm. O-Phospho-4-hydroxy-L-threonine:2-oxoglutarate aminotransferase (EC 2.6.1.52), encoded by G_MDZ5625715__46__1 [MDZ5625715.1].
- L-Cysteine + ATP + L-Glutamate -> H+ + ADP + Phosphate + Gamma-L-Glutamyl-L-cysteine in the cytoplasm. Gamma-glutamylcysteine synthetase (EC 6.3.2.2), encoded by G_MDZ5625919__46__1 [MDZ5625919.1].
- ATP + Glycine + Gamma-L-Glutamyl-L-cysteine -> H+ + Reduced glutathione + ADP + Phosphate in the cytoplasm. Glutathione synthetase (EC 6.3.2.3), encoded by G_MDZ5626675__46__1 [MDZ5626675.1].
- H+ + Nicotinamide adenine dinucleotide - reduced + Flavin adenine dinucleotide oxidized -> Flavin adenine dinucleotide reduced + Nicotinamide adenine dinucleotide in the cytoplasm. FAD reductase (EC 1.5.1.37, 1.5.1.36, 1.5.1.45), encoded by G_MDZ5625587__46__1 [MDZ5625587.1].
- ATP + GTP -> H+ + Guanosine 3'-diphosphate 5'-triphosphate + AMP in the cytoplasm. GTP diphosphokinase (EC 2.7.6.5), encoded by G_MDZ5625350__46__1 [MDZ5625350.1].
- Guanosine 3'-diphosphate 5'-triphosphate + H2O -> H+ + Phosphate + Guanosine 3',5'-bis(diphosphate) in the cytoplasm. Guanosine-5'-triphosphate,3'-diphosphate diphosphatase (EC 3.6.1.40, 3.6.1.11), encoded by G_MDZ5624545__46__1 [MDZ5624545.1] or G_MDZ5624545__46__1 [MDZ5624545.1].
- H2O + Guanosine 3',5'-bis(diphosphate) -> GDP + Diphosphate in the cytoplasm. Guanosine-3',5'-bis(diphosphate) 3'-diphosphatase (EC 3.1.7.2), encoded by G_MDZ5624321__46__1 [MDZ5624321.1].
- Guanosine 3'-diphosphate 5'-triphosphate + H2O -> Diphosphate + GTP in the cytoplasm. Guanosine 3'-diphosphate 5'-triphosphate 3'-diphosphatase (EC 3.1.7.2), encoded by G_MDZ5624321__46__1 [MDZ5624321.1].
- Apoprotein + Coenzyme A -> H+ + Adenosine 3',5'-bisphosphate + Acyl carrier protein in the cytoplasm. Acyl-carrier protein synthase (EC 2.7.8.7), encoded by G_MDZ5627942__46__1 [MDZ5627942.1].
- H+ + L-Aspartate -> Beta-Alanine + CO2 in the cytoplasm. Aspartate 1-decarboxylase (EC 4.1.1.15, 4.1.1.11), encoded by G_MDZ5625586__46__1 [MDZ5625586.1].
- Beta-Alanine + ATP + (R)-Pantoate -> H+ + (R)-Pantothenate + Diphosphate + AMP in the cytoplasm. Pantothenate synthase (EC 6.3.2.1), encoded by G_MDZ5627299__46__1 [MDZ5627299.1].
- (R)-Pantothenate + ATP -> H+ + ADP + D-4'-Phosphopantothenate in the cytoplasm. Pantothenate kinase (EC 2.7.1.33), encoded by G_MDZ5625147__46__1 [MDZ5625147.1].
- CTP + L-Cysteine + D-4'-Phosphopantothenate -> H+ + Diphosphate + CMP + N-((R)-4-Phosphopantothenoyl)-L-cysteine in the cytoplasm. Phosphopantothenate-cysteine ligase (EC 6.3.2.5), encoded by G_MDZ5624110__46__1 [MDZ5624110.1].
- H+ + N-((R)-4-Phosphopantothenoyl)-L-cysteine -> Pantetheine 4'-phosphate + CO2 in the cytoplasm. Phosphopantothenoylcysteine decarboxylase (EC 4.1.1.36), encoded by G_MDZ5624110__46__1 [MDZ5624110.1].
- H+ + Pantetheine 4'-phosphate + ATP -> Diphosphate + Dephospho-CoA in the cytoplasm. Pantetheine-phosphate adenylyltransferase (EC 2.7.7.3), encoded by G_MDZ5626066__46__1 [MDZ5626066.1].
- ATP + Dephospho-CoA -> H+ + ADP + Coenzyme A in the cytoplasm. Dephospho-CoA kinase (EC 2.7.1.24), encoded by G_MDZ5627303__46__1 [MDZ5627303.1].
- ATP + Adenosyl cobinamide -> H+ + ADP + Adenosyl cobinamide phosphate in the cytoplasm. Adenosyl cobinamide kinase (EC 2.7.1.156), encoded by G_MDZ5625202__46__1 [MDZ5625202.1].
- 1-deoxy-D-xylulose + ATP -> H+ + ADP + 1-deoxy-D-xylulose 5-phosphate in the cytoplasm. 1-Deoxy-D-xylulose kinase (EC 2.7.1), encoded by G_MDZ5627295__46__1 [MDZ5627295.1].
- ATP + Thiamin -> H+ + ADP + Thiamin monophosphate in the cytoplasm. Thiamine kinase (EC 2.7.1.89), encoded by G_MDZ5627668__46__1 [MDZ5627668.1] or G_MDZ5625085__46__1 [MDZ5625085.1].
- H2O + GTP -> H+ + 2-Amino-4-hydroxy-6-(erythro-1,2,3-trihydroxypropyl)dihydropteridine triphosphate + Formate in the cytoplasm. GTP cyclohydrolase I (EC 3.5.4.16), encoded by G_MDZ5626595__46__1 [MDZ5626595.1] or G_MDZ5626595__46__1 [MDZ5626595.1] or G_MDZ5626543__46__1 [MDZ5626543.1].
- H2O + 2-Amino-4-hydroxy-6-(erythro-1,2,3-trihydroxypropyl)dihydropteridine triphosphate -> H+ + Dihydroneopterin monophosphate + Diphosphate in the cytoplasm. Dihydroneopterin triphosphate pyrophosphatase (EC 3.6.1.67), encoded by G_MDZ5627635__46__1 [MDZ5627635.1].
- Dihydroneopterin monophosphate + H2O -> Phosphate + Dihydroneopterin in the cytoplasm. Dihydroneopterin monophosphate dephosphorylase (EC 3.6.1.-), no gene assigned.
- Dihydroneopterin <-> Dihydromonapterin in the cytoplasm. Dihydroneopterin epimerase, encoded by G_MDZ5627880__46__1 [MDZ5627880.1].
- Dihydroneopterin <-> 6-hydroxymethyl dihydropterin + Glycolaldehyde in the cytoplasm. Dihydroneopterin aldolase reversible (EC 4.1.2.25), encoded by G_MDZ5627880__46__1 [MDZ5627880.1].
- ATP + 6-hydroxymethyl dihydropterin -> H+ + 6-hydroxymethyl-dihydropterin pyrophosphate + AMP in the cytoplasm. 6-hydroxymethyl-dihydropterin pyrophosphokinase (EC 2.7.6.3), encoded by G_MDZ5623762__46__1 [MDZ5623762.1].
- H2O + 2-Amino-4-hydroxy-6-(erythro-1,2,3-trihydroxypropyl)dihydropteridine triphosphate -> H+ + Inorganic triphosphate + 6-carboxy-5,6,7,8-tetrahydropterin + Acetaldehyde in the cytoplasm. 6-carboxy-5,6,7,8-tetrahydropterin synthase (EC 4.1.2.50), encoded by G_MDZ5629879__46__1 [MDZ5629879.1].
- ATP + GDP -> H+ + Guanosine 3',5'-bis(diphosphate) + AMP in the cytoplasm. GDP diphosphokinase (EC 2.7.6.5), encoded by G_MDZ5625350__46__1 [MDZ5625350.1].
- Nicotinamide adenine dinucleotide + D-Erythrose 4-phosphate + H2O <-> 2 H+ + Nicotinamide adenine dinucleotide - reduced + 4-Phospho-D-erythronate in the cytoplasm. Erythrose 4-phosphate dehydrogenase (EC 1.2.1.72), encoded by G_MDZ5629267__46__1 [MDZ5629267.1].
- Nicotinamide adenine dinucleotide + 4-Phospho-D-erythronate <-> H+ + 2-Oxo-3-hydroxy-4-phosphobutanoate + Nicotinamide adenine dinucleotide - reduced in the cytoplasm. Erythronate 4-phosphate (4per) dehydrogenase (EC 1.1.1.290), encoded by G_MDZ5626197__46__1 [MDZ5626197.1] or G_MDZ5627878__46__1 [MDZ5627878.1] or G_MDZ5625926__46__1 [MDZ5625926.1] or G_MDZ5629224__46__1 [MDZ5629224.1] or G_MDZ5624363__46__1 [MDZ5624363.1] or G_MDZ5627244__46__1 [MDZ5627244.1] or G_MDZ5629526__46__1 [MDZ5629526.1] or G_MDZ5625422__46__1 [MDZ5625422.1] or G_MDZ5624178__46__1 [MDZ5624178.1] or G_MDZ5625817__46__1 [MDZ5625817.1].
- H+ + Nicotinamide adenine dinucleotide phosphate - reduced + Flavin adenine dinucleotide oxidized -> Flavin adenine dinucleotide reduced + Nicotinamide adenine dinucleotide phosphate in the cytoplasm. FAD reductase (EC 1.5.1.45, 1.5.1.30), encoded by G_MDZ5628168__46__1 [MDZ5628168.1].
- S-Adenosyl-L-methionine + 2-Demethylmenaquinol 8 -> H+ + S-Adenosyl-L-homocysteine + Menaquinol 8 in the cytoplasm. S-adenosylmethione:2-demthylmenaquinole methyltransferase (menaquinone 8) (EC 2.1.1.163), encoded by G_MDZ5629819__46__1 [MDZ5629819.1].
- Ammonium + ATP + 7-deaza-7-carboxyguanine -> 7-cyano-7-carbaguanine + H+ + ADP + Phosphate + H2O in the cytoplasm. 7-cyano-7-carbaguanine synthase (EC 6.3.4.20), encoded by G_MDZ5628374__46__1 [MDZ5628374.1].
- 7-cyano-7-carbaguanine + 3 H+ + 2 Nicotinamide adenine dinucleotide phosphate - reduced -> 7-aminomethyl-7-deazaguanine + 2 Nicotinamide adenine dinucleotide phosphate in the cytoplasm. 7-cyano-7-deazaguanine reductase (EC 1.7.1.13), encoded by G_MDZ5627950__46__1 [MDZ5627950.1].
- 4 H+ + SufBCD with bound [4Fe-4S] cluster -> SufBCD scaffold complex + [4Fe-4S] iron-sulfur cluster in the cytoplasm. SUF [4Fe-4S] Transfer, encoded by G_MDZ5624046__46__1 [MDZ5624046.1].
- H+ + Octanoyl-ACP (n-C8:0ACP) -> Octanoate (protein bound) + Acyl carrier protein in the cytoplasm. Lipoyl(octanoyl) transferase, encoded by G_MDZ5625026__46__1 [MDZ5625026.1].
- L-Tyrosine + S-Adenosyl-L-methionine + Nicotinamide adenine dinucleotide phosphate - reduced -> H+ + P-Cresol + L-Methionine + 5'-Deoxyadenosine + Nicotinamide adenine dinucleotide phosphate + Dehydroglycine in the cytoplasm. Tyrosine lyase (EC 4.1.99.19), encoded by G_MDZ5628770__46__1 [MDZ5628770.1].
- ATP + 4-Hydroxy-L-threonine -> H+ + ADP + O-Phospho-4-hydroxy-L-threonine in the cytoplasm. 4-Hydroxy-L-threonine kinase (EC 2.7.1), no gene assigned.
- Nicotinamide adenine dinucleotide + 5-amino-1-(5-phospho-D-ribosyl)imidazole + H2O -> 3 H+ + 4-Amino-2-methyl-5-phosphomethylpyrimidine + Nicotinamide adenine dinucleotide - reduced + 2 Formate in the cytoplasm. 4-amino-2-methyl-5-phosphomethylpyrimidine synthetase, encoded by G_MDZ5627594__46__1 [MDZ5627594.1].
- 3-Methyl-2-oxobutanoate + 5,10-Methylenetetrahydrofolate + H2O -> 5,6,7,8-Tetrahydrofolate + 2-Dehydropantoate in the cytoplasm. 3-methyl-2-oxobutanoate hydroxymethyltransferase (EC 2.1.2.11), encoded by G_MDZ5625935__46__1 [MDZ5625935.1].
- H+ + 2-Dehydropantoate + Nicotinamide adenine dinucleotide phosphate - reduced -> Nicotinamide adenine dinucleotide phosphate + (R)-Pantoate in the cytoplasm. 2-dehydropantoate 2-reductase (EC 1.1.1.169), encoded by G_MDZ5626175__46__1 [MDZ5626175.1].
- H2O + Reduced glutathione -> Cys Gly + L-Glutamate in the periplasm. Glutathione hydralase (periplasmic) (EC 3.4.19.13), encoded by G_MDZ5623746__46__1 [MDZ5623746.1].
- Chorismate -> 4-Hydroxybenzoate + Pyruvate in the cytoplasm. Chorismate pyruvate lyase (EC 4.1.3.40), encoded by G_MDZ5627837__46__1 [MDZ5627837.1].
- H2O + GTP -> Cyclic pyranopterin monophosphate + Diphosphate in the cytoplasm. Cyclic pyranopterin monophosphate synthase (EC 4.1.99.18), encoded by G_MDZ5629709__46__1 [MDZ5629709.1] and G_MDZ5628977__46__1 [MDZ5628977.1].
- ATP + 4-Methyl-5-(2-hydroxyethyl)-thiazole -> H+ + ADP + 4-Methyl-5-(2-phosphoethyl)-thiazole in the cytoplasm. Hydroxyethylthiazole kinase (EC 2.7.1.50), encoded by G_MDZ5628512__46__1 [MDZ5628512.1].
- H+ + O-Succinylbenzoyl-CoA -> H2O + 1,4-dihydroxy-2-napthoyl-CoA in the cytoplasm. 1,4-dihydroxy-2-napthoyl-CoA synthase, encoded by G_MDZ5627226__46__1 [MDZ5627226.1].
- H2O + 1,4-dihydroxy-2-napthoyl-CoA -> H+ + 1,4-Dihydroxy-2-naphthoate + Coenzyme A in the cytoplasm. 1,4-dihydroxy-2-napthoyl-CoA thioesterase, encoded by G_MDZ5624370__46__1 [MDZ5624370.1].
- Nicotinamide adenine dinucleotide phosphate + H2O -> Nicotinamide adenine dinucleotide + Phosphate in the cytoplasm. NADP phosphatase (EC 3.1.3.2, 3.1.3.-, 3.1.3.1), encoded by G_MDZ5629375__46__1 [MDZ5629375.1].
- Ammonium + ATP + Deamino-NAD+ -> H+ + Nicotinamide adenine dinucleotide + Diphosphate + AMP in the cytoplasm. NAD synthase (nh3) (EC 6.3.5.1, 6.3.1.5), encoded by G_MDZ5628817__46__1 [MDZ5628817.1].
- H+ + Nicotinamide adenine dinucleotide phosphate - reduced + D-biotin d-sulfoxide -> Nicotinamide adenine dinucleotide phosphate + H2O + Biotin in the cytoplasm. Biotin sulfoxide reductase (EC 1.-.-.-), encoded by G_MDZ5626982__46__1 [MDZ5626982.1].
- H+ + L-Serine + ATP <-> Diphosphate + L-seryl-AMP in the cytoplasm. (L-seryl)adenylate synthase, encoded by G_MDZ5628479__46__1 [MDZ5628479.1].
- L-Aspartate + Ubiquinone-8 -> H+ + Ubiquinol-8 + Iminoaspartate in the cytoplasm. L-aspartate oxidase, encoded by G_MDZ5629827__46__1 [MDZ5629827.1] or G_MDZ5625928__46__1 [MDZ5625928.1].
- Dihydroxyacetone phosphate + Iminoaspartate -> Quinolinate + Phosphate + 2 H2O in the cytoplasm. Quinolinate synthase (EC 2.5.1.72), encoded by G_MDZ5625929__46__1 [MDZ5625929.1].
- 2 H+ + Quinolinate + 5-Phospho-alpha-D-ribose 1-diphosphate -> Diphosphate + Nicotinate D-ribonucleotide + CO2 in the cytoplasm. Nicotinate-nucleotide diphosphorylase (carboxylating) (EC 2.4.2.19), encoded by G_MDZ5624423__46__1 [MDZ5624423.1].
- L-Aspartate + Fumarate -> H+ + Iminoaspartate + Succinate in the cytoplasm. L-aspartate oxidase (EC 1.5.99), encoded by G_MDZ5629827__46__1 [MDZ5629827.1] or G_MDZ5625928__46__1 [MDZ5625928.1].
- L-Aspartate + O2 -> H+ + Hydrogen peroxide + Iminoaspartate in the cytoplasm. L-aspartate oxidase (EC 1.4.3.16), encoded by G_MDZ5629827__46__1 [MDZ5629827.1] or G_MDZ5625928__46__1 [MDZ5625928.1].
- 2-succinyl-5-enolpyruvyl-6-hydroxy-3-cyclohexene-1-carboxylate -> 2-Succinyl-6-hydroxy-2,4-cyclohexadiene-1-carboxylate + Pyruvate in the cytoplasm. 2-succinyl-6-hydroxy-2,4-cyclohexadiene 1-carboxylate synthase (EC 4.2.99.20), encoded by G_MDZ5629101__46__1 [MDZ5629101.1].
- 2-Succinyl-6-hydroxy-2,4-cyclohexadiene-1-carboxylate -> O-Succinylbenzoate + H2O in the cytoplasm. O-succinylbenzoate-CoA synthase (EC 4.2.1.113), encoded by G_MDZ5626730__46__1 [MDZ5626730.1].
- Nicotinamide adenine dinucleotide + H2O -> H+ + ADPribose + Nicotinamide in the cytoplasm. NAD nucleosidase (EC 3.5.1.-, 3.2.2.5, 3.2.2.6), encoded by G_MDZ5629716__46__1 [MDZ5629716.1].
- Nicotinamide + H2O -> Ammonium + Nicotinate in the cytoplasm. Nicotinamidase (EC 3.5.1.19), encoded by G_MDZ5625195__46__1 [MDZ5625195.1].
- ATP + H2O + 5-Phospho-alpha-D-ribose 1-diphosphate + Nicotinate -> ADP + Phosphate + Diphosphate + Nicotinate D-ribonucleotide in the cytoplasm. Nicotinic acid mononucleotide pyrophosphorylase (EC 6.3.4.21), encoded by G_MDZ5625354__46__1 [MDZ5625354.1].
- ATP + Lipoate -> Diphosphate + Lipoyl-AMP in the cytoplasm. Lipoate-ATP adenylate transferase (EC 6.3.1.20, 2.7.7.63), encoded by G_MDZ5629179__46__1 [MDZ5629179.1].
- S-Adenosyl-L-methionine + Malonyl CoA -> Malonyl-CoA methyl ester + S-Adenosyl-L-homocysteine in the cytoplasm. Malonyl-CoA methyltransferase, no gene assigned.
- H+ + Malonyl-CoA methyl ester + Malonyl-[acyl-carrier protein] -> 3-Oxo-glutaryl-[acyl-carrier protein] methyl ester + Coenzyme A + CO2 in the cytoplasm. 3-Oxo-glutaryl-[ACP] methyl ester synthase, encoded by G_MDZ5625332__46__1 [MDZ5625332.1].
- H+ + 3-Oxo-glutaryl-[acyl-carrier protein] methyl ester + Nicotinamide adenine dinucleotide phosphate - reduced -> 3-Hydroxyglutaryl-[acyl-carrier protein] methyl ester + Nicotinamide adenine dinucleotide phosphate in the cytoplasm. 3-Oxo-glutaryl-[ACP] methyl ester reductase, encoded by G_MDZ5625330__46__1 [MDZ5625330.1].
- 3-Hydroxyglutaryl-[acyl-carrier protein] methyl ester -> Enoylglutaryl-[acyl-carrier protein] methyl ester + H2O in the cytoplasm. 3-Oxo-glutaryl-[ACP] methyl ester dehydratase (EC 4.2.1.59), encoded by G_MDZ5628973__46__1 [MDZ5628973.1] or G_MDZ5627098__46__1 [MDZ5627098.1].
- H+ + Enoylglutaryl-[acyl-carrier protein] methyl ester + Nicotinamide adenine dinucleotide phosphate - reduced -> Glutaryl-[acyl-carrier protein] methyl ester + Nicotinamide adenine dinucleotide phosphate in the cytoplasm. Enoylglutaryl-[ACP] methyl ester reductase (EC 1.3.1.10), encoded by G_MDZ5629271__46__1 [MDZ5629271.1].
- H+ + Glutaryl-[acyl-carrier protein] methyl ester + Malonyl-[acyl-carrier protein] -> 3-Oxo-pimeloyl-[acyl-carrier protein] methyl ester + CO2 + Acyl carrier protein in the cytoplasm. 3-Oxo-pimeloyl-[ACP] methyl ester synthase, encoded by G_MDZ5625328__46__1 [MDZ5625328.1].
- H+ + 3-Oxo-pimeloyl-[acyl-carrier protein] methyl ester + Nicotinamide adenine dinucleotide phosphate - reduced -> 3-Hydroxypimeloyl-[acyl-carrier protein] methyl ester + Nicotinamide adenine dinucleotide phosphate in the cytoplasm. 3-Oxo-pimeloyl-[ACP] methyl ester reductase, encoded by G_MDZ5625330__46__1 [MDZ5625330.1].
- 3-Hydroxypimeloyl-[acyl-carrier protein] methyl ester -> Enoylpimeloyl-[acyl-carrier protein] methyl ester + H2O in the cytoplasm. 3-Oxo-pimeloyl-[ACP] methyl ester dehydratase (EC 4.2.1.59), encoded by G_MDZ5628973__46__1 [MDZ5628973.1] or G_MDZ5627098__46__1 [MDZ5627098.1].
- H+ + Enoylpimeloyl-[acyl-carrier protein] methyl ester + Nicotinamide adenine dinucleotide phosphate - reduced -> Pimeloyl-[acyl-carrier protein] methyl ester + Nicotinamide adenine dinucleotide phosphate in the cytoplasm. Enoylpimeloyl-[ACP] methyl ester reductase (EC 1.3.1.10), encoded by G_MDZ5629271__46__1 [MDZ5629271.1].
- Pimeloyl-[acyl-carrier protein] methyl ester + H2O -> Pimeloyl-[acyl-carrier protein] + Methanol in the cytoplasm. Pimeloyl-[ACP] methyl ester esterase (EC 3.1.1.85), encoded by G_MDZ5627955__46__1 [MDZ5627955.1].